One subsystem of 652.6 (emmamglass/ProbioticsAndWomensHealth), a genome-scale metabolic model of Aeromonas schubertii: 7 reactions and 9 genes.
The model file names no subsystems; reactions are grouped by the subsystem or pathway that their identifiers have in BiGG, VMH, KEGG or MetaCyc, so a group may be only a fragment of its pathway.
The model names genes by KEGG entries, such as mka:MK1416. These are probably homologs, not this organism's own genes.

1. Reduced Ferredoxin:Acetylene Oxidoreductase (Atp-Hydrolysing), EC 1.18.6.1
   Ethyne + H2O + ATP + H+ + Reducedferredoxin <=> Ethylene + ADP + Phosphate + Oxidizedferredoxin  (cytosol)
   Genes: mka:MK1416 or mvn:Mevan_1152

2. cis-1,3-Dichloropropene chlorohydrolase, EC 3.8.1.5
   cis-1,3-Dichloropropene + H2O <=> H+ + Cl- + cis-3-Chloro-2-propene-1-ol  (cytosol)
   Genes: dia:Dtpsy_1592

3. 1,2-Dichloroethane halidohydrolase, EC 3.8.1.5
   Dutch liquid + H2O <=> 2-Chloroethanol + H+ + Cl-  (cytosol)
   Genes: dia:Dtpsy_1592

4. trans-1,3-Dichloropropene chlorohydrolase, EC 3.8.1.5
   trans-1,3-Dichloropropene + H2O <=> trans-3-Chloro-2-propene-1-ol + H+ + Cl-  (cytosol)
   Genes: dia:Dtpsy_1592

5. cis-3-Chloro-2-propene-1-ol:NAD+ oxidoreductase, EC 1.1.1.1
   cis-3-Chloro-2-propene-1-ol + NAD <=> cis-3-Chloroallyl aldehyde + NADH + H+  (cytosol)
   Genes: reh:H16_B1699 or asr:WL1483_3637 or asr:WL1483_1561 or gao:A2G06_10135 or asa:ASA_2860

6. rxn06890, EC 1.2.1.3
   H2O + cis-3-Chloroallyl aldehyde => cis-3-Chloroacrylic acid + 3 H+  (cytosol)
   Genes: bxe:Bxe_A0172

7. Chloroacetaldehyde:NAD+ oxidoreductase, EC 1.2.1.-, 1.2.1.3
   2-Chloroethanal + H2O + NAD <=> Chloroacetic acid + NADH + 2 H+  (cytosol)
   Genes: bxe:Bxe_A0172

Genes: reh:H16_B1699, asr:WL1483_3637, asr:WL1483_1561, gao:A2G06_10135, asa:ASA_2860, mka:MK1416, mvn:Mevan_1152, dia:Dtpsy_1592, bxe:Bxe_A0172

Subsystem: Chloroalkane and chloroalkene degradation